Generated by homology with MetaCyc database (JunGeng/Microbiota-D3): glycolysis I (from glucose 6-phosphate)
Organism: Coprococcus eutactus ATCC 27759
9 reactions and 11 genes.

- 2-phospho-D-glycerate <=> 3-phospho-D-glycerate in the system. 2,3-bisphosphoglycerate-independent phosphoglycerate mutase;2,3-bisphosphoglycerate-dependent phosphoglycerate mutase;cofactor-independent phosphoglycerate mutase (EC 5.4.2.12), encoded by gpmI or NQ536_RS03340.
- ATP + 3-phospho-D-glycerate <=> ADP + 3-phospho-D-glyceroyl-phosphate in the system. phosphoglycerate kinase;3-phosphoglycerate kinase (EC 2.7.2.3), encoded by NQ536_RS07035.
- D-glyceraldehyde 3-phosphate + NAD+ + phosphate <=> 3-phospho-D-glyceroyl-phosphate + NADH + H+ in the system. glyceraldehyde-3-phosphate dehydrogenase;NAD-dependent glyceraldehyde-3-phosphate dehydrogenase;NAD+-dependent glyceraldehyde-3-phosphate dehydrogenase;glyceraldehyde 3-phosphate dehydrogenase (EC 1.2.1.12), encoded by gap.
- 2-phospho-D-glycerate <=> phosphoenolpyruvate + H2O in the system. enolase;phosphoglycerate enolase;phosphopyruvate hydratase (EC 4.2.1.11), encoded by eno.
- ADP + phosphoenolpyruvate + H+ => ATP + pyruvate in the system. pyruvate kinase (EC 2.7.1.40), encoded by pyk.
- D-glucose-6-phosphate <=> beta-D-fructofuranose 6-phosphate in the system. phosphohexose isomerase;phosphoglucose isomerase;glucose-6-phosphate isomerase;Glucose-6-phosphate isomerase;glucose 6-phosphate isomerase (EC 5.3.1.9), encoded by NQ536_RS00495.
- ATP + beta-D-fructofuranose 6-phosphate => ADP + beta-D-fructose 1,6-bisphosphate + H+ in the system. 6-phosphofructokinase;6-phosphofructose kinase (EC 2.7.1.11), encoded by NQ536_RS10805 or NQ536_RS12870.
- beta-D-fructose 1,6-bisphosphate <=> glycerone phosphate + D-glyceraldehyde 3-phosphate in the system. fructose-bisphosphate aldolase;fructose-1,6-bisphosphate aldolase;D-fructose-1,6-bisphosphate D-glyceraldehyde-3-phosphate-lyase (glycerone-phosphate-forming);fructose bisphosphate aldolase;D-fructose 1,6-bisphosphate aldolase (EC 4.1.2.13), encoded by fba.
- D-glyceraldehyde 3-phosphate <=> glycerone phosphate in the system. triose phosphate isomerase;D-glyceraldehyde-3-phosphate aldose-ketose-isomerase;triosephosphate isomerase;triose-phosphate isomerase (EC 5.3.1.1), encoded by tpiA.

Genes: gap, fba, NQ536_RS10805, NQ536_RS12870, gpmI, NQ536_RS03340, eno, tpiA, NQ536_RS07035, NQ536_RS00495, pyk